Organism: Rattus norvegicus
Category: Metabolic

Steps
1. NADH + Dihydroxyacetone phosphate + Hydrogen Ion => NAD + Glycerol 3-phosphate; catalysed by Glycerol-3-phosphate dehydrogenase [NAD(+)], cytoplasmic (Gpd1l)
2. Glycerol 3-phosphate + Stearidonoyl-CoA => Coenzyme A + LPA(18:4(6Z,9Z,12Z,15Z)/0:0); catalysed by Glycerol-3-phosphate acyltransferase 2, mitochondrial (Gpat2)
3. Transport: LPA(18:4(6Z,9Z,12Z,15Z)/0:0) [Mitochondrial Outer Membrane] => LPA(18:4(6Z,9Z,12Z,15Z)/0:0) [Endoplasmic Reticulum Membrane]
4. LPA(18:4(6Z,9Z,12Z,15Z)/0:0) + Erucoyl-CoA => Coenzyme A + PA(18:4(6Z,9Z,12Z,15Z)/22:1(13Z)); catalysed by 1-acylglycerol-3-phosphate O-acyltransferase 1
5. PA(18:4(6Z,9Z,12Z,15Z)/22:1(13Z)) + Water => DG(18:4(6Z,9Z,12Z,15Z)/22:1(13Z)/0:0) + Phosphate; catalysed by Lipin 2
6. DG(18:4(6Z,9Z,12Z,15Z)/22:1(13Z)/0:0) + Docosahexaenoyl-CoA => Coenzyme A + TG(18:4(6Z,9Z,12Z,15Z)/22:1(13Z)/22:6(4Z,7Z,10Z,13Z,16Z,19Z)); catalysed by Diacylglycerol O-acyltransferase (Dgat1)

Linked pathways
Glycolysis via Dihydroxyacetone phosphate

Proteins
Glycerol-3-phosphate dehydrogenase [NAD(+)] (Gpd1l, D3ZAP9); Glycerol-3-phosphate acyltransferase 2, mitochondrial (Gpat2, D3ZI76); 1-acylglycerol-3-phosphate O-acyltransferase 1; Lipin 2; Diacylglycerol O-acyltransferase 1 (Dgat1, Q9ERM3)

Metabolites
Coenzyme A; DG(18:4(6Z,9Z,12Z,15Z)/22:1(13Z)/0:0); Dihydroxyacetone phosphate; Docosahexaenoyl-CoA; Erucoyl-CoA; Glycerol 3-phosphate; Hydrogen Ion; LPA(18:4(6Z,9Z,12Z,15Z)/0:0); NAD; NADH; PA(18:4(6Z,9Z,12Z,15Z)/22:1(13Z)); Phosphate; Stearidonoyl-CoA; TG(18:4(6Z,9Z,12Z,15Z)/22:1(13Z)/22:6(4Z,7Z,10Z,13Z,16Z,19Z)); Water

Summary
A triglyceride (TG, triacylglycerol, TAG, or triacylglyceride) is an ester derived from glycerol and three fatty acids. Triglycerides are the main constituents of body fat in humans and other animals, as well as vegetable fat. They are also present in the blood to enable the bidirectional transference of adipose fat and blood glucose from the liver, and are a major component of human skin oils (Wikipedia). De novo biosynthesis of triglycerides is also known as the phosphatidic acid pathway, and it is mainly associated with the liver and adipose tissue. All membrane-localized enzymes are coloured dark green in the image. First, dihydroxyacetone phosphate (or glycerone phosphate) from glycolysis is used by the cytosolic enzyme glycerol-3-phosphate dehydrogenase [NAD(+)] to synthesize sn-glycerol 3-phosphate. Second, the mitochondrial outer membrane enzyme glycerol-3-phosphate acyltransferase esterifies an acyl-group to the sn-1 position of sn-glycerol 3-phosphate to form 1-acyl-sn-glycerol 3-phosphate (lysophosphatidic acid or LPA). The next three steps are localized to the endoplasmic reticulum membrane. The enzyme 1-acyl-sn-glycerol-3-phosphate acyltransferase converts LPA into phosphatidic acid (1,2-diacyl-sn-glycerol 3-phosphate) by esterifying an acyl-group to the sn-2 position of the glycerol backbone. Next, magnesium-dependent phosphatidate phosphatase catalyzes the conversion of phosphatidic acid into diacylglycerol. Last, the enzyme diacylglycerol O-acyltransferase synthesizes triacylglycerol from diacylglycerol and a fatty acyl-CoA.

Pathway: De Novo Triacylglycerol Biosynthesis TG(18:4(6Z,9Z,12Z,15Z)/22:1(13Z)/22:6(4Z,7Z,10Z,13Z,16Z,19Z)) (SMP0091425, PW092445)